One subsystem of Path2Models BMID000000140777, a genome-scale metabolic model of Mycobacterium bovis (strain ATCC BAA-935 / AF2122/97): 12 reactions and 10 genes.
The model assigns no subsystems; reactions are grouped by the KEGG pathway of their KEGG reaction, so a group may be only a fragment of its pathway. Arrows are two-way because the pipeline did not curate directions.

1. 4-(2-carboxyphenyl)-4-oxobutanoyl-CoA dehydratase (cyclizing), EC 4.1.3.36
   H2O + 1,4-dihydroxy-2-naphthoyl-CoA(4-) ⇌ H(+) + 4-(2'-carboxyphenyl)-4-oxobutyryl-CoA  (intracellular)
   Genes: Mb0562c

2. O-Succinylbenzoate:CoA ligase (AMP-forming), EC 6.2.1.26
   diphosphate(3-) + AMP + 4-(2'-carboxyphenyl)-4-oxobutyryl-CoA ⇌ CoA + 2-succinatobenzoate + ATP  (intracellular)
   Genes: Mb0556c

3. (1R,6R)-6-hydroxy-2-succinylcyclohexa-2,4-diene-1-carboxylate hydrolyase (2-succinylbenzoate-forming), EC 4.2.1.113
   2-succinatobenzoate + H2O ⇌ (1R,6R)-2-(3-carboxylatopropanoyl)-6-hydroxycyclohexa-2,4-diene-1-carboxylate  (intracellular)
   Genes: Mb0568

4. chorismate hydroxymutase, EC 5.4.4.2, 5.4.99.6
   chorismate(2-) ⇌ isochorismate(2-)  (intracellular)
   Genes: Mb3241 or Mb2407c

5. 2-succinyl-5-enolpyruvyl-6-hydroxy-3-cyclohexene-1-carboxylate synthase, EC 2.2.1.9
   H(+) + 2-oxoglutarate + isochorismate(2-) ⇌ CO(2) + 2-succinyl-5-enolpyruvyl-6-hydroxy-3-cyclohexene-1-carboxylate  (intracellular)
   Genes: Mb0570

6. all-trans-polyprenyl diphosphate:1,4-dihydroxy-2-naphthoate polyprenyltransferase, EC 2.5.1.74
   1,4-dihydroxy-2-naphthoate + all-trans-Octaprenyl diphosphate ⇌ diphosphate(3-) + CO(2) + 2-Demethylmenaquinone  (intracellular)
   Genes: Mb0548c

7. S-adenosyl-L-methione:demethylmenaquinone methyltransferase, EC 2.1.1.163
   H(+) + S-adenosyl-L-homocysteine + Menaquinone ⇌ S-adenosyl-L-methionine + 2-Demethylmenaquinone  (intracellular)
   Genes: Mb0573

8. R06859, EC 2.1.1.163
   H(+) + Phylloquinone + S-adenosyl-L-homocysteine ⇌ S-adenosyl-L-methionine + demethylphylloquinone  (intracellular)
   Genes: Mb0573

9. R06858, EC 2.5.1.-
   1,4-dihydroxy-2-naphthoate + Phytyl diphosphate ⇌ diphosphate(3-) + CO(2) + demethylphylloquinone  (intracellular)
   Genes: Mb0548c

10. R08774, EC 2.1.1.201
   S-adenosyl-L-homocysteine + 2-Polyprenyl-3-methyl-6-methoxy-1,4-benzoquinone ⇌ S-adenosyl-L-methionine + 2-Polyprenyl-6-methoxy-1,4-benzoquinone  (intracellular)
   Genes: Mb0573

11. methyltransferase, EC 2.1.1.163, 2.1.1.201
   H(+) + S-adenosyl-L-homocysteine + 2-Octaprenyl-3-methyl-6-methoxy-1,4-benzoquinone ⇌ S-adenosyl-L-methionine + 6-methoxy-2-octaprenyl-1,4-benzoquinone  (intracellular)
   Genes: Mb0573

12. L-tyrosine:2-oxoglutarate aminotransferase, EC 2.6.1.1, 2.6.1.5, 2.6.1.57, 2.6.1.9
   2-oxoglutarate + L-tyrosine zwitterion ⇌ 3-(4-hydroxyphenyl)pyruvate + L-glutamate  (intracellular)
   Genes: Mb1626 or Mb3800

Subsystem: Ubiquinone and other terpenoid-quinone biosynthesis